One subsystem of 742743.3 (emmamglass/ProbioticsAndWomensHealth), a genome-scale metabolic model of Dialister succinatiphilus YIT 11850: 19 reactions and 25 genes.
The model file names no subsystems; reactions are grouped by the subsystem or pathway that their identifiers have in BiGG, VMH, KEGG or MetaCyc, so a group may be only a fragment of its pathway.
Gene identifiers with a prefix, such as dho:Dia5BBH33_12790, appear to be sequence matches in KEGG and can belong to other species.

reaction | equation | compartment | EC | gene rule | PMID
Phosphoglycerate Dehydrogenase | NAD + 3-Phosphoglycerate ⇌ NADH + 3-Phosphonooxypyruvate + H+ | cytosol | 1.1.1.95 | dho:Dia5BBH33_12790 or dho:Dia5BBH33_04940 | -
3Php Transaminase | 2-Oxoglutarate + phosphoserine ⇌ L-Glutamate + 3-Phosphonooxypyruvate | cytosol | 2.6.1.52 | dho:Dia5BBH33_12780 | -
R09800 | Ectoine + H2O ⇌ (2S)-2-acetamido-4-aminobutanoate | cytosol | 3.5.4.44 | hale:G3A49_07505 or htq:FRZ44_08400 | -
ATP:L-homoserine O-phosphotransferase | ATP + L-Homoserine → O-Phospho-L-homoserine + ADP + H+ | cytosol | 2.7.1.39 | dho:Dia5BBH33_09650 | -
O-Phospho-L-homoserine phospho-lyase (adding water) | H2O + O-Phospho-L-homoserine → Phosphate + L-Threonine | cytosol | 4.2.3.1, 4.2.99.2 | dho:Dia5BBH33_11530 | -
Threonine Aldolase | L-Threonine ⇌ Glycine + Acetaldehyde | cytosol | 4.1.2.5 | ssg:Selsp_0372 | -
5,10-Methylenetetrahydrofolate:glycine hydroxymethyltransferase | L-Serine + Tetrahydrofolate ⇌ Glycine + H2O + 5-10-Methylenetetrahydrofolate | cytosol | 2.1.2.1 | dho:Dia5BBH33_07890 | -
Rxn0-5234.M.Chlamyexp.L-Allo-Threonine | L-Allothreonine ⇌ Glycine + Acetaldehyde | cytosol | 4.1.2.48, 4.1.2.49, 4.1.2.5 | ssg:Selsp_0372 | -
L-O-Phosphoserine phosphohydrolase | phosphoserine + H2O → Phosphate + L-Serine | cytosol | 3.1.3.3 | fpl:Ferp_0598 or dho:Dia5BBH33_12800 or cpro:CPRO_25420 | -
L-Serine Ammonia-Lyase | L-Serine → NH3 + Pyruvate | cytosol | 4.2.1.13, 4.3.1.17, 4.3.1.19 | dho:Dia5BBH33_05960 or dho:Dia5BBH33_05950 | -
Tryptophan Synthase | L-Serine + Indoleglycerol phosphate ⇌ H2O + L-Tryptophan + Glyceraldehyde3-phosphate | cytosol | 4.2.1.20 | mhw:ACT01_12525 or clb:Clo1100_3873 | -
Cdp-Diacylglycerol:L-Serine 3-Phosphatidyltransferase | L-Serine + CDP-diacylglycerol ⇌ CMP + H+ + ps_BS | cytosol | 2.7.8.8 | dho:Dia5BBH33_13770 | -
D-Glycerate Dehydrogenase | NAD + Glycerate ⇌ Hydroxypyruvate + NADH + H+ | cytosol | 1.1.1.26, 1.1.1.29, 1.1.1.81 | aco:Amico_1609 | -
Creatine amidinohydrolase | Creatine + H2O → Urea + Sarcosine | cytosol | 3.5.3.3 | apb:SAR116_0762 | -
dihydrolipoylprotein:NAD+ oxidoreductase | Dihydrolipolprotein + NAD ⇌ Lipoylprotein + NADH + H+ | cytosol | 1.8.1.4 | mgb:VO56_01030 or csh:Closa_1531 | -
Homoserine Dehydrogenase | NAD + L-Homoserine ⇌ NADH + H+ + L-Aspartate4-semialdehyde | cytosol | 1.1.1.3 | dho:Dia5BBH33_09660 | -
Aspartate-Semialdehyde Dehydrogenase | NADPH + 4-Phospho-L-aspartate + H+ ⇌ NADP + L-Aspartate4-semialdehyde + Phosphate | cytosol | 1.2.1.11 | kci:CKCE_0405 or dho:Dia5BBH33_09320 | -
Homoserine Dehydrogenase | NADP + L-Homoserine ⇌ NADPH + H+ + L-Aspartate4-semialdehyde | cytosol | 1.1.1.3 | dho:Dia5BBH33_09660 | -
Aspartate Kinase | ATP + L-Aspartate ⇌ ADP + 4-Phospho-L-aspartate | cytosol | 2.7.2.4 | dho:Dia5BBH33_09930 | -

Subsystem: Glycine, serine and threonine metabolism